One subsystem of SRR9220730.asm1 (Gibbons-Lab/2021_microbiome_course_data), a genome-scale metabolic model of an organism or community that the file does not name: 5 reactions.
The model file names no subsystems; reactions are grouped by the subsystem or pathway that their identifiers have in BiGG, VMH, KEGG or MetaCyc, so a group may be only a fragment of its pathway.

1. Acetamide transport, extracellular
   Acetamide [extracellular space] → Acetamide [cytosol]

2. Release of biotin across the basolatral membrane
   Biotin [cytosol] ⇌ Biotin [extracellular space]

3. DHPt
   4,5-dihydroxy-2,3-pentanedione [cytosol] → 4,5-dihydroxy-2,3-pentanedione [extracellular space]

4. IBTOLt
   Isobutanol [cytosol] → Isobutanol [extracellular space]

5. Thiamine transprot (passive - red blood cell)
   Thiamin [extracellular space] ⇌ Thiamin [cytosol]

Subsystem: Transport of unknown mechanism